Pathway: Lipopolysaccharide biosynthesis - Acinetobacter sp. 2019-01-05
KEGG pathway aczq00540
Organism: Acinetobacter sp. 2019-01-05 (Prokaryotes > Bacteria > other Gammaproteobacteria > Acinetobacter)
The steps and any description are KEGG's general ones. This genome's genes are matched to them by orthology.
Only part of this genome's gene assignments is listed here.
Class: Metabolism > Glycan biosynthesis and metabolism

## Reactions
- UDP-N-acetyl-alpha-D-glucosamine => UDP-3-O-(3-hydroxytetradecanoyl)-N-acetylglucosamine. (3R)-3-Hydroxytetradecanoyl-[acyl-carrier protein] + UDP-N-acetyl-alpha-D-glucosamine <=> Acyl-carrier protein + UDP-3-O-(3-hydroxytetradecanoyl)-N-acetylglucosamine (R04567, EC 2.3.1.129). Catalysed by UDP-N-acetylglucosamine acyltransferase: lpxA (SC192_10920).
- UDP-3-O-(3-hydroxytetradecanoyl)-N-acetylglucosamine => UDP-3-O-(3-hydroxytetradecanoyl)-D-glucosamine. UDP-3-O-(3-hydroxytetradecanoyl)-N-acetylglucosamine + H2O <=> UDP-3-O-(3-hydroxytetradecanoyl)-D-glucosamine + Acetate (R04587, EC 3.5.1.108). Catalysed by UDP-3-O-[3-hydroxymyristoyl] N-acetylglucosamine deacetylase: lpxC (SC192_00775).
- UDP-2,3-bis(3-hydroxytetradecanoyl)glucosamine + Lipid X => Lipid A disaccharide. UDP-2,3-bis(3-hydroxytetradecanoyl)glucosamine + Lipid X <=> UDP + Lipid A disaccharide (R04606, EC 2.4.1.182). Catalysed by lipid-A-disaccharide synthase: lpxB (SC192_08835).
- Lipid A disaccharide => 2,3,2'3'-Tetrakis(3-hydroxytetradecanoyl)-D-glucosaminyl-1,6-beta-D-glucosamine 1,4'-bisphosphate. ATP + Lipid A disaccharide <=> ADP + 2,3,2'3'-Tetrakis(3-hydroxytetradecanoyl)-D-glucosaminyl-1,6-beta-D-glucosamine 1,4'-bisphosphate (R04657, EC 2.7.1.130). Catalysed by tetraacyldisaccharide 4'-kinase: lpxK (SC192_08430).
- 1-Dephospho-KDO2-lipid A => 1-PEtN-KDO2-lipid A. Phosphatidylethanolamine + 1-Dephospho-KDO2-lipid A <=> Diacylglycerol + 1-PEtN-KDO2-lipid A (R12202, EC 2.7.8.43). Catalysed by lipid A ethanolaminephosphotransferase: SC192_03630.
- KDO2-lipid A => KDO2-lipid A 1-(2-aminoethyl diphosphate). Phosphatidylethanolamine + KDO2-lipid A <=> Diacylglycerol + KDO2-lipid A 1-(2-aminoethyl diphosphate) (R11555, EC 2.7.8.43). Catalysed by lipid A ethanolaminephosphotransferase: SC192_03630.
- KDO2-lipid A 1-(2-aminoethyl diphosphate) => KDO2-lipid A 1,4'-bis(2-aminoethyl diphosphate). Phosphatidylethanolamine + KDO2-lipid A 1-(2-aminoethyl diphosphate) <=> Diacylglycerol + KDO2-lipid A 1,4'-bis(2-aminoethyl diphosphate) (R11557, EC 2.7.8.43). Catalysed by lipid A ethanolaminephosphotransferase: SC192_03630.
- KDO2-lipid A => (S)-2-Hydroxymyristate-modified lipid A. KDO2-lipid A + 2-Oxoglutarate + Oxygen <=> (S)-2-Hydroxymyristate-modified lipid A + Succinate + CO2 (R12210, EC 1.14.11.-). Catalysed by beta-hydroxylase: lpxO (SC192_16915).
